AGORA2 Bacillus subtilis subsp subtilis str SMY: Propanoate metabolism
Organism: Bacillus subtilis subsp subtilis str SMY
8 reactions and 11 genes.

1. Acetoacetyl Coenzyme A:Acetate Coa-Transferase (AACOAT), EC 6.2.1.16
   Acetoacetate + ATP + CoA => Acetoacetyl-CoA + AMP + Diphosphate  (cytosol)
   Genes: (SMY_RS05840 or SMY_RS05790 or SMY_RS15570 or SMY_RS10090) and SMY_RS10090

2. Acetate Coenzyme A Ligase (ADP-Forming) (ACCOAL), EC 6.2.1.13
   ATP + CoA + Propionate => ADP + phosphate + Propanoyl-CoA  (cytosol)
   Genes: unknown gene and SMY_RS16155

3. 2-Methylcitrate Synthase (MCITS), EC 2.3.3.5
   H2O + Oxaloacetate + Propanoyl-CoA => 2-methylcitrate(3-) + CoA + H+  (cytosol)
   Genes: SMY_RS13235

4. 2-methylcitrate dehydratase (MCITD), EC 4.2.1.79
   2-methylcitrate(3-) => (Z)-but-2-ene-1,2,3-tricarboxylate + H2O  (cytosol)
   Genes: SMY_RS13230

5. 2-Methylisocitrate Dehydratase (MICITDr), EC 4.2.1.99
   (Z)-but-2-ene-1,2,3-tricarboxylate + H2O <=> (2S,3R)-3-hydroxybutane-1,2,3-tricarboxylate  (cytosol)
   Genes: SMY_RS09945

6. methylisocitrate lyase (MCITL2), EC 4.1.3.30
   (2S,3R)-3-hydroxybutane-1,2,3-tricarboxylate <=> Pyruvate + Succinate  (cytosol)
   Genes: SMY_RS13225

7. Phosphate acetyltransferase (PTA2), EC 2.3.1.8
   phosphate + Propanoyl-CoA => CoA + Propanoyl phosphate  (cytosol)
   Genes: SMY_RS20425

8. Propionate kinase (PPAKr), EC 2.7.2.1
   ADP + Propanoyl phosphate <=> ATP + Propionate  (cytosol)
   Genes: SMY_RS16045